A KEGG organism pathway
Organism: Bifidobacterium breve S27 (Prokaryotes > Bacteria > Actinomycetota > Bifidobacterium)
Projected from a reference pathway through KEGG orthologs, so not all of it need apply to this organism.

[Genes]
  cbh (BS27_0970): choloylglycine hydrolase [K01442; EC 3.5.1.24]

The pathway described above: Secondary bile acid biosynthesis - Bifidobacterium breve S27
KEGG pathway bbrs00121
Class: Metabolism > Lipid metabolism
